Klebsiella pneumoniae MGH 78578 (ModelSEED/ProjectNotebooks): Purine metabolism
Organism: Klebsiella pneumoniae subsp. pneumoniae MGH 78578
75 reactions and 53 genes.
The model file names no subsystems; reactions are grouped by the subsystem or pathway that their identifiers have in BiGG, VMH, KEGG or MetaCyc, so a group may be only a fragment of its pathway.

1. ATP:nucleoside-diphosphate phosphatransferase (rxn00515), EC 2.7.4.6
   ATP + IDP <=> ADP + ITP  (cytosol)
   Genes: peg_2855

2. Inosine 5'-triphosphate pyrophosphohydrolase (rxn00514), EC 3.6.1.-, 3.6.1.19, 3.6.1.8
   ITP + H2O => PPi + IMP  (cytosol)
   Genes: peg_3123

3. IMP 1,2-hydrolase (decyclizing) (rxn00832), EC 2.1.2.3, 3.5.4.10
   IMP + H2O <=> FAICAR  (cytosol)
   Genes: peg_4410

4. 10-Formyltetrahydrofolate:5'-phosphoribosyl-5-amino-4- (rxn03137), EC 2.1.2.3
   10-Formyltetrahydrofolate + AICAR <=> Tetrahydrofolate + FAICAR  (cytosol)
   Genes: peg_4410

5. 10-Formyltetrahydrofolate:5'-phosphoribosylglycinamide (rxn03004), EC 2.1.2.2
   10-Formyltetrahydrofolate + GAR <=> Tetrahydrofolate + N-Formyl-GAR + H+  (cytosol)
   Genes: peg_2831

6. 5'-Phosphoribosylformylglycinamide:L-glutamine amido-ligase (rxn03084), EC 6.3.5.3
   ATP + N-Formyl-GAR + L-Glutamine + H2O => L-Glutamate + Phosphate + ADP + 5'-Phosphoribosylformylglycinamidine + H+  (cytosol)
   Genes: peg_2890

7. 2-(Formamido)-N1-(5-phosphoribosyl)acetamidine cyclo-ligase (rxn02937), EC 6.3.3.1
   ATP + 5'-Phosphoribosylformylglycinamidine <=> AIR + Phosphate + ADP + H+  (cytosol)
   Genes: peg_2830

8. Inosine 5'-monophosphate phosphohydrolase (rxn00831), EC 3.1.3.5, 3.1.3.99
   IMP + H2O => Inosine + Phosphate + H+  (cytosol)
   Genes: peg_4278 or peg_467

9. ATP:inosine 5'-phosphotransferase (rxn00835), EC 2.7.1.73
   ATP + Inosine <=> IMP + ADP  (cytosol)
   Genes: peg_464

10. IMP:NAD+ oxidoreductase (rxn00834), EC 1.1.1.205
   NAD + IMP + H2O <=> NADH + H+ + XMP  (cytosol)
   Genes: peg_2841

11. Xanthosine-5'-phosphate:L-glutamine amido-ligase (AMP-forming) (rxn00917), EC 6.3.5.2
   ATP + L-Glutamine + H2O + XMP => L-Glutamate + GMP + PPi + AMP + H+  (cytosol)
   Genes: peg_2840

12. Guanosine 5'-monophosphate phosphohydrolase (rxn00913), EC 3.1.3.5
   GMP + H2O => Phosphate + H+ + Guanosine  (cytosol)
   Genes: peg_4278 or peg_467

13. ATP:inosine 5'-phosphotransferase (rxn00914), EC 2.7.1.73
   ATP + Guanosine <=> GMP + ADP  (cytosol)
   Genes: peg_464

14. NADH:guanosine-5'-phosphate oxidoreductase(deaminating) (rxn00837), EC 1.6.6.8, 1.7.1.7
   GMP + 2 H+ + NADPH => NADP + NH3 + IMP  (cytosol)
   Genes: peg_108

15. IMP:L-aspartate ligase (GDP-forming) (rxn00838), EC 6.3.4.4
   GTP + IMP + L-Aspartate => Adenylosuccinate + Phosphate + 2 H+ + GDP  (cytosol)
   Genes: peg_4590

16. N6-(1,2-Dicarboxyethyl)AMP AMP-lyase (rxn00800), EC 4.3.2.2
   Adenylosuccinate <=> Fumarate + AMP  (cytosol)
   Genes: peg_1157

17. 1-(5'-Phosphoribosyl)-5-amino-4-(N-succinocarboxamide)-imidazole (rxn03136), EC 4.3.2.2
   SAICAR <=> Fumarate + AICAR  (cytosol)
   Genes: peg_1157

18. ATP:(d)GMP phosphotransferase (rxn00239), EC 2.7.4.8
   ATP + GMP <=> ADP + GDP  (cytosol)
   Genes: peg_4511 or peg_4036

19. Guanosine ribohydrolase (rxn01226), EC 3.2.2.1, 3.2.2.8
   H2O + Guanosine <=> Guanine + D-Ribose  (cytosol)
   Genes: peg_24 or peg_1923

20. Adenosine ribohydrolase (rxn00927), EC 3.2.2.1, 3.2.2.7, 3.2.2.8
   Adenosine + H2O <=> Adenine + D-Ribose  (cytosol)
   Genes: peg_24 or peg_1923

21. Inosine ribohydrolase (rxn01299), EC 3.2.2.1, 3.2.2.2, 3.2.2.8
   Inosine + H2O <=> D-Ribose + HYXN  (cytosol)
   Genes: peg_24 or peg_1923

22. Xanthosine ribohydrolase (rxn01545), EC 3.2.2.1, 3.2.2.8
   H2O + Xanthosine <=> D-Ribose + XAN  (cytosol)
   Genes: peg_24 or peg_1923

23. Xanthosine:orthophosphate ribosyltransferase (rxn01649), EC 2.4.2.-, 2.4.2.1
   Phosphate + H+ + Xanthosine <=> Ribose 1-phosphate + XAN  (cytosol)
   Genes: peg_4852

24. XMP:pyrophosphate phosphoribosyltransferase (rxn01544), EC 2.4.2.22, 2.4.2.8
   XAN + PRPP => PPi + XMP  (cytosol)
   Genes: peg_135 or peg_249

25. Xanthosine 5'-phosphate phosphohydrolase (rxn01961), EC 3.1.3.5
   H2O + XMP => Phosphate + H+ + Xanthosine  (cytosol)
   Genes: peg_4278 or peg_467

26. inosine:orthophosphate ribosyltransferase (rxn01358), EC 2.4.2.1, 2.4.2.15
   Inosine + Phosphate + H+ <=> Ribose 1-phosphate + HYXN  (cytosol)
   Genes: peg_4852

27. IMP:pyrophosphate phosphoribosyltransferase (rxn00836), EC 2.4.2.8
   HYXN + PRPP => PPi + IMP  (cytosol)
   Genes: peg_135

28. Deoxyinosine:orthophosphate ribosyltransferase (rxn01985), EC 2.4.2.1, 2.4.2.4
   Phosphate + H+ + Deoxyinosine <=> deoxyribose-1-phosphate + HYXN  (cytosol)
   Genes: peg_4852

29. Deoxyadenosine:orthophosphate ribosyltransferase (rxn01859), EC 2.4.2.1
   Deoxyadenosine + Phosphate + H+ <=> Adenine + deoxyribose-1-phosphate  (cytosol)
   Genes: peg_4852

30. Adenine aminohydrolase (rxn00926), EC 3.5.4.2
   Adenine + H+ + H2O => NH3 + HYXN  (cytosol)
   Genes: peg_2558

31. AMP phosphoribohydrolase (rxn00131), EC 3.2.2.4
   AMP + H2O <=> Adenine + ribose-5-phosphate  (cytosol)
   Genes: peg_2454

32. AMP:pyrophosphate phosphoribosyltransferase (rxn00139), EC 2.4.2.7, 2.4.2.8
   Adenine + PRPP => PPi + AMP  (cytosol)
   Genes: peg_456

33. Adenosine:orthophosphate ribosyltransferase (rxn01138), EC 2.4.2.1
   Phosphate + Adenosine + H+ <=> Adenine + Ribose 1-phosphate  (cytosol)
   Genes: peg_4852

34. guanosine:orthophosphate ribosyltransferase (rxn01548), EC 2.4.2.1, 2.4.2.15
   Phosphate + H+ + Guanosine <=> Guanine + Ribose 1-phosphate  (cytosol)
   Genes: peg_4852

35. GMP:pyrophosphate phosphoribosyltransferase (rxn00915), EC 2.4.2.22, 2.4.2.7, 2.4.2.8
   Guanine + PRPP => GMP + PPi  (cytosol)
   Genes: peg_135 or peg_249

36. Deoxyguanosine:orthophosphate ribosyltransferase (rxn01446), EC 2.4.2.1, 2.4.2.4
   Deoxyguanosine + Phosphate + H+ <=> Guanine + deoxyribose-1-phosphate  (cytosol)
   Genes: peg_4852

37. Guanine aminohydrolase (rxn01225), EC 3.5.4.3
   Guanine + H+ + H2O => NH3 + XAN  (cytosol)
   Genes: peg_1800

38. Urea amidohydrolase (rxn00101), EC 3.5.1.5
   2 H+ + H2O + Urea => 2 NH3 + CO2  (cytosol)
   Genes: peg_3472 and peg_3473 and peg_3474

39. Adenosine 5'-monophosphate phosphohydrolase (rxn00132), EC 3.1.3.5
   AMP + H2O => Phosphate + Adenosine + H+  (cytosol)
   Genes: peg_4278 or peg_467

40. Adenosine aminohydrolase (rxn01137), EC 3.5.4.4
   Adenosine + H+ + H2O => Inosine + NH3  (cytosol)
   Genes: peg_1972

41. Ribonucleotide reductase: ATP (rxn05232), EC 1.17.4.2
   ATP + trdrd => trdox + dATP + H2O  (cytosol)
   Genes: peg_4661

42. ATP:nucleoside-diphosphate phosphatransferase (rxn00839), EC 2.7.4.6
   ATP + dADP <=> ADP + dATP  (cytosol)
   Genes: peg_2855

43. Ribonucleotide reductase: GDP (rxn05233), EC 1.17.4.1
   trdrd + GDP => trdox + dGDP + H2O  (cytosol)
   Genes: peg_3010 or peg_3011 or peg_3012 or peg_2647 or peg_2648

44. ATP:nucleoside-diphosphate phosphatransferase (rxn01353), EC 2.7.4.6
   ATP + dGDP <=> dGTP + ADP  (cytosol)
   Genes: peg_2855

45. 2'-Deoxyguanosine 5'-triphosphate pyrophosphohydrolase (rxn01351), EC 3.6.1.-, 3.6.1.19
   dGTP + H2O => PPi + dGMP  (cytosol)
   Genes: peg_3123

46. 2'-Deoxyguanosine 5'-monophosphate phosphohydrolase (rxn01445), EC 3.1.3.5
   dGMP + H2O => Deoxyguanosine + Phosphate + H+  (cytosol)
   Genes: peg_4278 or peg_467

47. dGTP triphosphohydrolase (rxn01352), EC 3.1.5.1
   dGTP + H2O <=> Deoxyguanosine + Triphosphate + H+  (cytosol)
   Genes: peg_179 or peg_1345

48. ATP:(d)GMP phosphotransferase (rxn01509), EC 2.7.4.12, 2.7.4.8
   ATP + dGMP <=> dGDP + ADP  (cytosol)
   Genes: peg_4511 or peg_4036

49. Ribonucleotide reductase: GTP (rxn05234), EC 1.17.4.2
   GTP + trdrd => trdox + dGTP + H2O  (cytosol)
   Genes: peg_4661

50. Ribonucleotide reductase: ADP (rxn05231), EC 1.17.4.1
   trdrd + ADP => trdox + dADP + H2O  (cytosol)
   Genes: peg_3010 or peg_3011 or peg_3012 or peg_2647 or peg_2648

51. ATP:AMP phosphotransferase (rxn01127), EC 2.7.4.11, 2.7.4.3
   ATP + dAMP <=> dADP + ADP  (cytosol)
   Genes: peg_462

52. 1-(5-Phosphoribosyl)-5-amino-4-carboxyimidazole:L-aspartate ligase (rxn03147), EC 6.3.2.6
   ATP + 5'-Phosphoribosyl-4-carboxy-5-aminoimidazole + L-Aspartate => SAICAR + Phosphate + ADP + 2 H+  (cytosol)
   Genes: peg_2816

53. ATP phosphohydrolase (protein-secreting) (rxn00062), EC 3.6.1.15, 3.6.1.3, 3.6.1.5
   ATP + H2O => Phosphate + ADP + H+  (cytosol)
   Genes: none (spontaneous)

54. P1,P4-Bis(5'-nucleosyl)-tetraphosphate nucleotidebisphosphohydrolase (rxn00095), EC 3.6.1.41
   AppppA + H2O => 2 ADP  (cytosol)
   Genes: peg_46

55. ATP:AMP phosphotransferase (rxn00097), EC 2.7.4.3
   ATP + AMP <=> 2 ADP  (cytosol)
   Genes: peg_462

56. rxn04457
   5-Hydroxy-2-oxo-4-ureido-2,5-dihydro-1H-imidazole-5-carboxylate + H+ => (R)-Allantoin + CO2  (cytosol)
   Genes: none (spontaneous)

57. rxn04456, EC 4.1.1.-
   5-Hydroxy-2-oxo-4-ureido-2,5-dihydro-1H-imidazole-5-carboxylate + H+ => (S)(+)-Allantoin_C4H6N4O3 + CO2  (cytosol)
   Genes: none (spontaneous)

58. 5-Phosphoribosylamine:pyrophosphate phosphoribosyltransferase (rxn00790), EC 2.4.2.14
   PRPP + L-Glutamine + H2O => L-Glutamate + PPi + 5-Phosphoribosylamine  (cytosol)
   Genes: peg_2712

59. 5-Phospho-D-ribosylamine:glycine ligase (ADP-forming) (rxn02895), EC 6.3.4.13
   ATP + Glycine + 5-Phosphoribosylamine => Phosphate + ADP + GAR + H+  (cytosol)
   Genes: peg_4409

60. Guanosine 5'-triphosphate pyrophosphohydrolase (rxn00301), EC 3.6.1.19, 3.6.1.8
   GTP + H2O => GMP + PPi  (cytosol)
   Genes: peg_3123

61. ATP:GTP 3'-pyrophosphotransferase (rxn00303), EC 2.7.6.5
   ATP + GTP <=> AMP + Guanosine 5'-triphosphate,3'-diphosphate  (cytosol)
   Genes: peg_3124 or peg_4038

62. Guanosine 3'-diphosphate 5'-triphosphate 5'-phosphohydrolase (rxn02449), EC 3.6.1.11, 3.6.1.40
   H2O + Guanosine 5'-triphosphate,3'-diphosphate => Guanosine 3',5'-bis(diphosphate) + Phosphate + H+  (cytosol)
   Genes: peg_4317

63. Guanosine-3',5'-bis(diphosphate) 3'-pyrophosphohydrolase (rxn00242), EC 3.1.7.2
   Guanosine 3',5'-bis(diphosphate) + H2O => PPi + GDP  (cytosol)
   Genes: peg_4038

64. 2'-Deoxyinosine-5'-triphosphate pyrophosphohydrolase (rxn02518), EC 3.6.1.-, 3.6.1.19
   H2O + dITP => PPi + dIMP  (cytosol)
   Genes: peg_3123

65. 1-(5-Phospho-D-ribosyl)-5-amino-4-imidazolecarboxylate carboxy-lyase (rxn02938), EC 4.1.1.21
   5'-Phosphoribosyl-4-carboxy-5-aminoimidazole + H+ => AIR + CO2  (cytosol)
   Genes: peg_484 and peg_483

66. ADPribose ribophosphohydrolase (rxn00775), EC 3.6.1.-, 3.6.1.13, 3.6.1.21
   ADPribose + H2O => AMP + ribose-5-phosphate  (cytosol)
   Genes: peg_3453

67. 2',3'-Cyclic AMP 3'-nucleotidohydrolase (rxn02521), EC 3.1.4.16
   2',3'-Cyclic AMP + H2O => 3'-AMP  (cytosol)
   Genes: peg_4622

68. ATP:sulfate adenylyltransferase (rxn00379), EC 2.7.7.4
   ATP + H+ + Sulfate <=> APS + PPi  (cytosol)
   Genes: peg_3111 and peg_3112

69. ATP:adenylylsulfate 3'-phosphotransferase (rxn00361), EC 2.7.1.25
   ATP + APS <=> 3-phosphoadenylylsulfate + ADP  (cytosol)
   Genes: peg_3110

70. 2',3'-Cyclic GMP 3'-nucleotidohydrolase (rxn03483), EC 3.1.4.16
   2',3'-Cyclic GMP + H2O => Gp  (cytosol)
   Genes: peg_4622

71. Urate:oxygen oxidoreductase (rxn01523), EC 1.7.3.3
   Urate + O2 + H2O <=> 5-Hydroxyisourate + H2O2  (cytosol)
   Genes: peg_1681

72. XTP pyrophosphohydrolase (rxn01962), EC 3.6.1.-, 3.6.1.19, 3.6.1.66
   XTP + H2O => PPi + XMP  (cytosol)
   Genes: peg_3123

73. 2'-Deoxyadenosine 5'-monophosphate phosphohydrolase (rxn01507), EC 3.1.3.5
   dAMP + H2O => Deoxyadenosine + Phosphate + H+  (cytosol)
   Genes: peg_4278 or peg_467

74. Deoxyadenosine aminohydrolase (rxn01858), EC 3.5.4.4
   Deoxyadenosine + H+ + H2O => NH3 + Deoxyinosine  (cytosol)
   Genes: peg_1972

75. ATP:nucleoside-diphosphate phosphatransferase (rxn00237), EC 2.7.4.6
   ATP + GDP <=> GTP + ADP  (cytosol)
   Genes: peg_2855